One subsystem of SRR9275227.asm1 (Gibbons-Lab/2021_microbiome_course_data), a genome-scale metabolic model of an organism or community that the file does not name: 13 reactions and 8 genes.
The model file names no subsystems; reactions are grouped by the subsystem or pathway that their identifiers have in BiGG, VMH, KEGG or MetaCyc, so a group may be only a fragment of its pathway.

1. Alcohol dehydrogenase (butanol) NADP depnedent, EC 1.1.1.-, 1.1.1.1, 1.1.1.188, 1.1.1.2, 1.1.1.21
   Butanol + NADP+ -> Butanal + H+ + NADPH  (cytosol)
   Genes: k141_72_59

2. Butanol synthase, EC 1.1.1.-
   Butanal + H+ + NADH <-> 1-Butanol + NAD+  (cytosol)
   Genes: k141_72_59

3. Butanol synthase (NADPH), EC 1.1.1.-, 1.1.1.1, 1.1.1.188, 1.1.1.2, 1.1.1.21
   Butanal + H+ + NADPH -> 1-Butanol + NADP+  (cytosol)
   Genes: k141_72_150 or k141_72_59

4. 3-HYDROXYBUTYRATE-DEHYDROGENASE-RXN, EC 1.1.1.30
   (R)-3-Hydroxybutanoate + NAD+ <-> Acetoacetate + H+ + NADH  (cytosol)
   Genes: k141_15_5

5. BNOCA
   Butanoyl-CoA + H+ + NADPH -> Butanal + CoA + NADP+  (cytosol)
   Genes: k141_72_59

6. Butyryl-coA reductase (NADH), EC 1.2.1.10, 1.2.1.57, 1.2.1.87
   Butanoyl-CoA + H+ + NADH -> Butanal + CoA + NAD+  (cytosol)
   Genes: k141_72_59

7. R R  butanediol dehydrogenase, EC 1.1.1.4
   R R 2 3 Butanediol + NAD+ <-> R Acetoin + H+ + NADH  (cytosol)
   Genes: k141_72_55

8. Butyrate kinase, EC 2.7.2.7
   ATP + Butyrate (n-C4:0) <-> ADP + Butanoyl phosphate  (cytosol)

9. Phosphate butyryltransferase, EC 2.3.1.19
   Butanoyl-CoA + Phosphate <-> Butanoyl phosphate + CoA  (cytosol)
   Genes: k141_38_14

10. 3-Hydroxybutanoyl-CoA:NADP+ oxidoreductase, EC 1.1.1.157, 1.1.1.35
   Acetoacetyl-CoA + H+ + NADPH <-> (S)-3-Hydroxybutanoyl-CoA + NADP+  (cytosol)
   Genes: k141_2_91

11. HCO3 equilibration reaction, EC 4.2.1.1
   CO2 + H2O <-> H+ + Bicarbonate  (cytosol)
   Genes: k141_49_8 (can also be spontaneous)

12. HMGL_2
   Hydroxymethylglutaryl CoA -> Acetoacetate + Acetyl-CoA  (cytosol)
   Genes: k141_2_91

13. AAAN
   Acetaldehyde + Acetyl-CoA + H+ + NADH <-> S-acetoin + CoA + NAD+  (cytosol)
   Genes: k141_38_116

Subsystem: Butanoate metabolism